Clostridium difficile 630 (csbl/Jenior_CdifficileGENRE_2021): Carbon fixation in photosynthetic organisms
Organism: Clostridioides difficile 630
3 reactions and 7 genes.
The model file names no subsystems; reactions are grouped by the subsystem or pathway that their identifiers have in BiGG, VMH, KEGG or MetaCyc, so a group may be only a fragment of its pathway.

1. Sedoheptulose 1,7-bisphosphate D-glyceraldehyde-3-phosphate-lyase, EC 4.1.2.-, 4.1.2.13
   Sedoheptulose 1,7-bisphosphate <-> Glycerone-phosphate + D-Erythrose4-phosphate  (cytosol)
   Genes: 272563_._8_._peg_._423

2. D-Fructose 6-phosphate:D-glyceraldehyde-3-phosphate glycolaldehyde transferase, EC 2.2.1.1
   D-fructose-6-phosphate + Glyceraldehyde3-phosphate <-> D-Xylulose5-phosphate + D-Erythrose4-phosphate  (cytosol)
   Genes: (272563_._8_._peg_._2438 or 272563_._8_._peg_._3624) or (272563_._8_._peg_._2439 or 272563_._8_._peg_._3625)

3. Sedoheptulose 1,7-bisphosphate 1-phosphohydrolase, EC 3.1.3.11, 3.1.3.37
   H2O + Sedoheptulose 1,7-bisphosphate -> Phosphate + Sedoheptulose7-phosphate  (cytosol)
   Genes: 272563_._8_._peg_._2306 or 272563_._8_._peg_._774